Glycerophospholipid Metabolism in Escherichia coli str. K-12 substr. MG1655 (part 1 of 2)
Subsystem of model (KeitaS/drug), a genome-scale metabolic model of Escherichia coli str. K-12 substr. MG1655. It holds 246 reactions and 24 genes.

- Dodecanoyl-ACP (n-C12:0ACP) + Phosphate + H+ -> acyl carrier protein + Dodecanoly-phosphate (n-C12:0) in the cytoplasm. acyl-(acyl carrier protein):phosphate acyltransferase (C12:0), encoded by acpP and plsX.
- Glycerol 3-phosphate + Dodecanoly-phosphate (n-C12:0) -> Phosphate + H+ + 1-dodecanoyl-sn-glycerol 3-phosphate in the cytoplasm. acyl-phosphate:glycerol-3-phosphate acyltransferase (C12:0), encoded by plsY.
- Dodecanoyl-ACP (n-C12:0ACP) + 1-dodecanoyl-sn-glycerol 3-phosphate -> acyl carrier protein + 1,2-didodecanoyl-sn-glycerol 3-phosphate in the cytoplasm. 1-tetradecanoyl-sn-glycerol 3-phosphate O-acyltransferase (n-C12:0) (EC 2.3.1.51), encoded by plsC.
- 1,2-didodecanoyl-sn-glycerol 3-phosphate + CTP + H+ -> Diphosphate + CDP-1,2-didodecanoylglycerol in the cytoplasm. CDP-diacylglycerol synthetase (n-C12:0) (EC 2.7.7.41), encoded by cdsA.
- H2O + CDP-1,2-didodecanoylglycerol -> 1,2-didodecanoyl-sn-glycerol 3-phosphate + CMP + 2 H+ in the cytoplasm. CDP-Diacylglycerol pyrophostatase (n-C12:0) (EC 3.6.1.26), encoded by cdh.
- H2O + 1,2-didodecanoyl-sn-glycerol 3-phosphate -> 1,2-Diacyl-sn-glycerol (didodecanoyl, n-C12:0) + Phosphate in the cytoplasm. Phosphatidate phosphatase (n-C12:0), encoded by pgpB.
- 1,2-Diacyl-sn-glycerol (didodecanoyl, n-C12:0) + ATP -> 1,2-didodecanoyl-sn-glycerol 3-phosphate + ADP + H+ in the cytoplasm. diacylglycerol kinase (n-C12:0), encoded by dgkA.
- Glycerol 3-phosphate + CDP-1,2-didodecanoylglycerol -> CMP + H+ + Phosphatidylglycerophosphate (didodecanoyl, n-C12:0) in the cytoplasm. Phosphatidylglycerol synthase (n-C12:0) (EC 2.7.8.5), encoded by pgsA.
- Phosphatidylglycerophosphate (didodecanoyl, n-C12:0) + H2O -> Phosphatidylglycerol (didodecanoyl, n-C12:0) + Phosphate in the cytoplasm. phosphatidylglycerol phosphate phosphatase (n-C14:0) (EC 3.1.3.27), encoded by pgpB or pgpA.
- 2-Acyl-sn-glycero-3-phosphoethanolamine (n-C12:0) + Phosphatidylglycerol (didodecanoyl, n-C12:0) -> sn-Glycero-3-phosphoethanolamine + acyl phosphatidylglycerol (n-C12:0) in the cytoplasm. Lysophospholipase L2 (acyltransferase, 2-acyl-glycerophosphoethanolamine, n-C12:0), encoded by pldB.
- H2O + sn-Glycero-3-phosphoethanolamine -> H+ + Ethanolamine + Glycerol 3-phosphate in the cytoplasm. Glycerophosphodiester phosphodiesterase (Glycerophosphoethanolamine) (EC 3.1.4.2, 3.1.4.46), encoded by ugpQ.
- Tetradecanoyl-phosphate (n-C14:0) + Glycerol 3-phosphate -> Phosphate + 1-tetradecanoyl-sn-glycerol 3-phosphate + H+ in the cytoplasm. acyl-phosphate:glycerol-3-phosphate acyltransferase (C14:0), encoded by plsY.
- 1-tetradecanoyl-sn-glycerol 3-phosphate + Myristoyl-ACP (n-C14:0ACP) -> acyl carrier protein + 1,2-ditetradecanoyl-sn-glycerol 3-phosphate in the cytoplasm. 1-tetradecanoyl-sn-glycerol 3-phosphate O-acyltransferase (n-C14:0) (EC 2.3.1.51), encoded by plsC.
- 1,2-ditetradecanoyl-sn-glycerol 3-phosphate + CTP + H+ -> Diphosphate + CDP-1,2-ditetradecanoylglycerol in the cytoplasm. CDP-diacylglycerol synthetase (n-C14:0) (EC 2.7.7.41), encoded by cdsA.
- H2O + CDP-1,2-ditetradecanoylglycerol -> 1,2-ditetradecanoyl-sn-glycerol 3-phosphate + 2 H+ + CMP in the cytoplasm. CDP-Diacylglycerol pyrophostatase (n-C14:0) (EC 3.6.1.26), encoded by cdh.
- H2O + 1,2-ditetradecanoyl-sn-glycerol 3-phosphate -> 1,2-Diacyl-sn-glycerol (ditetradecanoyl, n-C14:0) + Phosphate in the cytoplasm. Phosphatidate phosphatase (n-C14:0), encoded by pgpB.
- 1,2-Diacyl-sn-glycerol (ditetradecanoyl, n-C14:0) + ATP -> 1,2-ditetradecanoyl-sn-glycerol 3-phosphate + ADP + H+ in the cytoplasm. diacylglycerol kinase (n-C14:0), encoded by dgkA.
- CDP-1,2-ditetradecanoylglycerol + Glycerol 3-phosphate -> H+ + CMP + Phosphatidylglycerophosphate (ditetradecanoyl, n-C14:0) in the cytoplasm. Phosphatidylglycerol synthase (n-C14:0), encoded by pgsA.
- Phosphatidylglycerophosphate (ditetradecanoyl, n-C14:0) + H2O -> Phosphatidylglycerol (ditetradecanoyl, n-C14:0) + Phosphate in the cytoplasm. phosphatidylglycerol phosphate phosphatase (n-C14:0), encoded by pgpB or pgpA.
- 2-Acyl-sn-glycero-3-phosphoethanolamine (n-C14:0) + Phosphatidylglycerol (ditetradecanoyl, n-C14:0) -> sn-Glycero-3-phosphoethanolamine + acyl phosphatidylglycerol (n-C14:0) in the cytoplasm. Lysophospholipase L2 (acyltransferase, 2-acyl-glycerophosphoethanolamine, n-C14:0), encoded by pldB.
- Phosphatidylglycerol (ditetradecanoyl, n-C14:0) + 2-Acyl-sn-glycero-3-phosphoglycerol (n-C14:0) -> acyl phosphatidylglycerol (n-C14:0) + Glycerophosphoglycerol in the cytoplasm. Lysophospholipase L2 (acyltransferase, 2-acyl-glycerophosphoglycerol, n-C14:0), encoded by pldB.
- H2O + Glycerophosphoglycerol -> Glycerol 3-phosphate + Glycerol + H+ in the cytoplasm. Glycerophosphodiester phosphodiesterase (Glycerophosphoglycerol) (EC 3.1.4.46), encoded by ugpQ.
- Tetradecanoyl-phosphate (n-C14:1) + Glycerol 3-phosphate -> 1-tetradec-7-enoyl-sn-glycerol 3-phosphate + H+ + Phosphate in the cytoplasm. acyl-phosphate:glycerol-3-phosphate acyltransferase (C14:1), encoded by plsY.
- 1-tetradec-7-enoyl-sn-glycerol 3-phosphate + cis-tetradec-7-enoyl-[acyl-carrier protein] (n-C14:1) -> acyl carrier protein + 1,2-ditetradec-7-enoyl-sn-glycerol 3-phosphate in the cytoplasm. 1-tetradec-7-enoyl-sn-glycerol 3-phosphate O-acyltransferase (n-C14:1) (EC 2.3.1.51), encoded by plsC.
- 1,2-ditetradec-7-enoyl-sn-glycerol 3-phosphate + CTP + H+ -> Diphosphate + CDP-1,2-ditetradec-7-enoylglycerol in the cytoplasm. CDP-diacylglycerol synthetase (n-C14:1) (EC 2.7.7.41), encoded by cdsA.
- H2O + CDP-1,2-ditetradec-7-enoylglycerol -> 2 H+ + CMP + 1,2-ditetradec-7-enoyl-sn-glycerol 3-phosphate in the cytoplasm. CDP-Diacylglycerol pyrophostatase (n-C14:1) (EC 3.6.1.26), encoded by cdh.
- H2O + 1,2-ditetradec-7-enoyl-sn-glycerol 3-phosphate -> 1,2-Diacyl-sn-glycerol (ditetradec-7-enoyl, n-C14:1) + Phosphate in the cytoplasm. Phosphatidate phosphatase (n-C14:1), encoded by pgpB.
- 1,2-Diacyl-sn-glycerol (ditetradec-7-enoyl, n-C14:1) + ATP -> 1,2-ditetradec-7-enoyl-sn-glycerol 3-phosphate + H+ + ADP in the cytoplasm. diacylglycerol kinase (n-C14:1), encoded by dgkA.
- Glycerol 3-phosphate + CDP-1,2-ditetradec-7-enoylglycerol -> Phosphatidylglycerophosphate (ditetradec-7-enoyl, n-C14:1) + CMP + H+ in the cytoplasm. Phosphatidylglycerol synthase (n-C14:1), encoded by pgsA.
- Phosphatidylglycerophosphate (ditetradec-7-enoyl, n-C14:1) + H2O -> Phosphatidylglycerol (ditetradec-7-enoyl, n-C14:1) + Phosphate in the cytoplasm. phosphatidylglycerol phosphate phosphatase (n-C14:1), encoded by pgpB or pgpA.
- 2-Acyl-sn-glycero-3-phosphoethanolamine (n-C14:1) + Phosphatidylglycerol (ditetradec-7-enoyl, n-C14:1) -> acyl phosphatidylglycerol (n-C14:1) + sn-Glycero-3-phosphoethanolamine in the cytoplasm. Lysophospholipase L2 (acyltransferase, 2-acyl-glycerophosphoethanolamine, n-C14:1), encoded by pldB.
- 2-Acyl-sn-glycero-3-phosphoglycerol (n-C14:1) + Phosphatidylglycerol (ditetradec-7-enoyl, n-C14:1) -> acyl phosphatidylglycerol (n-C14:1) + Glycerophosphoglycerol in the cytoplasm. Lysophospholipase L2 (acyltransferase, 2-acyl-glycerophosphoglycerol, n-C14:1), encoded by pldB.
- L-Serine + CDP-1,2-ditetradec-7-enoylglycerol -> phosphatidylserine (ditetradec-7-enoyl, n-C14:1) + H+ + CMP in the cytoplasm. Phosphatidylserine syntase (n-C14:1), encoded by pssA.
- H+ + phosphatidylserine (ditetradec-7-enoyl, n-C14:1) -> CO2 + phosphatidylethanolamine (ditetradec-7-enoyl, n-C14:1) in the cytoplasm. Phosphatidylserine decarboxylase (n-C14:1), encoded by psd.
- Hexadecanoyl-phosphate (n-C16:0) + Glycerol 3-phosphate -> 1-hexadecanoyl-sn-glycerol 3-phosphate + Phosphate + H+ in the cytoplasm. acyl-phosphate:glycerol-3-phosphate acyltransferase (C16:0), encoded by plsY.
- 1-hexadecanoyl-sn-glycerol 3-phosphate + Palmitoyl-ACP (n-C16:0ACP) -> acyl carrier protein + 1,2-dihexadecanoyl-sn-glycerol 3-phosphate in the cytoplasm. 1-hexadecanoyl-sn-glycerol 3-phosphate O-acyltransferase (n-C16:0) (EC 2.3.1.51), encoded by plsC.
- 1,2-dihexadecanoyl-sn-glycerol 3-phosphate + CTP + H+ -> CDP-1,2-dihexadecanoylglycerol + Diphosphate in the cytoplasm. CDP-diacylglycerol synthetase (n-C16:0) (EC 2.7.7.41), encoded by cdsA.
- CDP-1,2-dihexadecanoylglycerol + H2O -> 1,2-dihexadecanoyl-sn-glycerol 3-phosphate + CMP + 2 H+ in the cytoplasm. CDP-Diacylglycerol pyrophostatase (n-C16:0) (EC 3.6.1.26), encoded by cdh.
- H2O + 1,2-dihexadecanoyl-sn-glycerol 3-phosphate -> 1,2-Diacyl-sn-glycerol (dihexadecanoyl, n-C16:0) + Phosphate in the cytoplasm. Phosphatidate phosphatase (n-C16:0) (EC 3.1.3.4), encoded by pgpB.
- 1,2-Diacyl-sn-glycerol (dihexadecanoyl, n-C16:0) + ATP -> H+ + ADP + 1,2-dihexadecanoyl-sn-glycerol 3-phosphate in the cytoplasm. diacylglycerol kinase (n-C16:0) (EC 2.7.1.107), encoded by dgkA.
- CDP-1,2-dihexadecanoylglycerol + Glycerol 3-phosphate -> CMP + Phosphatidylglycerophosphate (dihexadecanoyl, n-C16:0) + H+ in the cytoplasm. Phosphatidylglycerol synthase (n-C16:0) (EC 2.7.8.5), encoded by pgsA.
- H2O + Phosphatidylglycerophosphate (dihexadecanoyl, n-C16:0) -> Phosphatidylglycerol (dihexadecanoyl, n-C16:0) + Phosphate in the cytoplasm. phosphatidylglycerol phosphate phosphatase (n-C16:0) (EC 3.1.3.27), encoded by pgpA or pgpB.
- 2-Acyl-sn-glycero-3-phosphoethanolamine (n-C16:0) + Phosphatidylglycerol (dihexadecanoyl, n-C16:0) -> acyl phosphatidylglycerol (n-C16:0) + sn-Glycero-3-phosphoethanolamine in the cytoplasm. Lysophospholipase L2 (acyltransferase, 2-acyl-glycerophosphoethanolamine, n-C16:0), encoded by pldB.
- Phosphatidylglycerol (dihexadecanoyl, n-C16:0) + 2-Acyl-sn-glycero-3-phosphoglycerol (n-C16:0) -> acyl phosphatidylglycerol (n-C16:0) + Glycerophosphoglycerol in the cytoplasm. Lysophospholipase L2 (acyltransferase, 2-acyl-glycerophosphoglycerol, n-C16:0), encoded by pldB.
- L-Serine + CDP-1,2-dihexadecanoylglycerol -> phosphatidylserine (dihexadecanoyl, n-C16:0) + H+ + CMP in the cytoplasm. Phosphatidylserine syntase (n-C16:0) (EC 2.7.8.8), encoded by pssA.
- phosphatidylserine (dihexadecanoyl, n-C16:0) + H+ -> CO2 + phosphatidylethanolamine (dihexadecanoyl, n-C16:0) in the cytoplasm. Phosphatidylserine decarboxylase (n-C16:0) (EC 4.1.1.65), encoded by psd.
- Hexadecanoyl-phosphate (n-C16:1) + Glycerol 3-phosphate -> Phosphate + 1-hexadec-9-enoyl-sn-glycerol 3-phosphate + H+ in the cytoplasm. acyl-phosphate:glycerol-3-phosphate acyltransferase (C16:1), encoded by plsY.
- cis-hexadec-9-enoyl-[acyl-carrier protein] (n-C16:1) + 1-hexadec-9-enoyl-sn-glycerol 3-phosphate -> acyl carrier protein + 1,2-dihexadec-9-enoyl-sn-glycerol 3-phosphate in the cytoplasm. 1-hexadec-7-enoyl-sn-glycerol 3-phosphate O-acyltransferase (n-C16:1) (EC 2.3.1.51), encoded by plsC.
- 1,2-dihexadec-9-enoyl-sn-glycerol 3-phosphate + CTP + H+ -> Diphosphate + CDP-1,2-dihexadec-9-enoylglycerol in the cytoplasm. CDP-diacylglycerol synthetase (n-C16:1) (EC 2.7.7.41), encoded by cdsA.
- CDP-1,2-dihexadec-9-enoylglycerol + H2O -> 1,2-dihexadec-9-enoyl-sn-glycerol 3-phosphate + 2 H+ + CMP in the cytoplasm. CDP-Diacylglycerol pyrophostatase (n-C16:1) (EC 3.6.1.26), encoded by cdh.
- 1,2-dihexadec-9-enoyl-sn-glycerol 3-phosphate + H2O -> Phosphate + 1,2-Diacyl-sn-glycerol (dihexadec-9-enoyl, n-C16:1) in the cytoplasm. Phosphatidate phosphatase (n-C16:1), encoded by pgpB.
- 1,2-Diacyl-sn-glycerol (dihexadec-9-enoyl, n-C16:1) + ATP -> 1,2-dihexadec-9-enoyl-sn-glycerol 3-phosphate + ADP + H+ in the cytoplasm. diacylglycerol kinase (n-C16:1), encoded by dgkA.
- Glycerol 3-phosphate + CDP-1,2-dihexadec-9-enoylglycerol -> Phosphatidylglycerophosphate (dihexadec-9-enoyl, n-C16:1) + CMP + H+ in the cytoplasm. Phosphatidylglycerol synthase (n-C16:1) (EC 2.7.8.5), encoded by pgsA.
- Phosphatidylglycerophosphate (dihexadec-9-enoyl, n-C16:1) + H2O -> Phosphatidylglycerol (dihexadec-9-enoyl, n-C16:1) + Phosphate in the cytoplasm. phosphatidylglycerol phosphate phosphatase (n-C16:1) (EC 3.1.3.27), encoded by pgpB or pgpA.
- 2 S-Adenosyl-L-methionine + Phosphatidylglycerol (dihexadec-9-enoyl, n-C16:1) -> cyclopropane phosphatidylglycerol (dihexadec-9,10-cyclo-anoyl, n-C16:0 cyclo) + 2 H+ + 2 S-Adenosyl-L-homocysteine in the cytoplasm. cyclopropane fatty acid synthase (Phosphatidylglycerol, n-C16:0) (EC 2.1.1.79), encoded by cfa.
- Phosphatidylglycerol (dihexadec-9-enoyl, n-C16:1) + 2-Acyl-sn-glycero-3-phosphoethanolamine (n-C16:1) -> sn-Glycero-3-phosphoethanolamine + acyl phosphatidylglycerol (n-C16:1) in the cytoplasm. Lysophospholipase L2 (acyltransferase, 2-acyl-glycerophosphoethanolamine, n-C16:1), encoded by pldB.
- 2-Acyl-sn-glycero-3-phosphoglycerol (n-C16:1) + Phosphatidylglycerol (dihexadec-9-enoyl, n-C16:1) -> acyl phosphatidylglycerol (n-C16:1) + Glycerophosphoglycerol in the cytoplasm. Lysophospholipase L2 (acyltransferase, 2-acyl-glycerophosphoglycerol, n-C16:1), encoded by pldB.
- CDP-1,2-dihexadec-9-enoylglycerol + L-Serine -> phosphatidylserine (dihexadec-9-enoyl, n-C16:1) + CMP + H+ in the cytoplasm. Phosphatidylserine syntase (n-C16:1) (EC 2.7.8.8), encoded by pssA.
- H+ + phosphatidylserine (dihexadec-9-enoyl, n-C16:1) -> CO2 + phosphatidylethanolamine (dihexadec-9enoyl, n-C16:1) in the cytoplasm. Phosphatidylserine decarboxylase (n-C16:1) (EC 4.1.1.65), encoded by psd.
- phosphatidylethanolamine (dihexadec-9enoyl, n-C16:1) + 2 S-Adenosyl-L-methionine -> cyclopropane phosphatidylethanolamine (dihexadec-9,10-cyclo-anoyl, n-C16:0 cyclo) + 2 S-Adenosyl-L-homocysteine + 2 H+ in the cytoplasm. cyclopropane fatty acid synthase (Phosphatidylethanolamine, n-C16:0) (EC 2.1.1.79), encoded by cfa.
- Octadecanoyl-phosphate (n-C18:0) + Glycerol 3-phosphate -> Phosphate + H+ + 1-octadecanoyl-sn-glycerol 3-phosphate in the cytoplasm. acyl-phosphate:glycerol-3-phosphate acyltransferase (C18:0), encoded by plsY.
- Octadecanoyl-ACP (n-C18:0ACP) + 1-octadecanoyl-sn-glycerol 3-phosphate -> acyl carrier protein + 1,2-dioctadecanoyl-sn-glycerol 3-phosphate in the cytoplasm. 1-octadecanoyl-sn-glycerol 3-phosphate O-acyltransferase (n-C18:0) (EC 2.3.1.51), encoded by plsC.
- 1,2-dioctadecanoyl-sn-glycerol 3-phosphate + CTP + H+ -> Diphosphate + CDP-1,2-dioctadecanoylglycerol in the cytoplasm. CDP-diacylglycerol synthetase (n-C18:0) (EC 2.7.7.41), encoded by cdsA.
- H2O + CDP-1,2-dioctadecanoylglycerol -> CMP + 2 H+ + 1,2-dioctadecanoyl-sn-glycerol 3-phosphate in the cytoplasm. CDP-Diacylglycerol pyrophostatase (n-C18:0) (EC 3.6.1.26), encoded by cdh.
- 1,2-dioctadecanoyl-sn-glycerol 3-phosphate + H2O -> 1,2-Diacyl-sn-glycerol (dioctadecanoyl, n-C18:0) + Phosphate in the cytoplasm. Phosphatidate phosphatase (n-C18:0), encoded by pgpB.
- 1,2-Diacyl-sn-glycerol (dioctadecanoyl, n-C18:0) + ATP -> 1,2-dioctadecanoyl-sn-glycerol 3-phosphate + ADP + H+ in the cytoplasm. diacylglycerol kinase (n-C18:0), encoded by dgkA.
- Glycerol 3-phosphate + CDP-1,2-dioctadecanoylglycerol -> Phosphatidylglycerophosphate (dioctadecanoyl, n-C18:0) + CMP + H+ in the cytoplasm. Phosphatidylglycerol synthase (n-C18:0) (EC 2.7.8.5), encoded by pgsA.
- Phosphatidylglycerophosphate (dioctadecanoyl, n-C18:0) + H2O -> Phosphatidylglycerol (dioctadecanoyl, n-C18:0) + Phosphate in the cytoplasm. phosphatidylglycerol phosphate phosphatase (n-C18:0) (EC 3.1.3.27), encoded by pgpA or pgpB.
- 2-Acyl-sn-glycero-3-phosphoethanolamine (n-C18:0) + Phosphatidylglycerol (dioctadecanoyl, n-C18:0) -> sn-Glycero-3-phosphoethanolamine + acyl phosphatidylglycerol (n-C18:0) in the cytoplasm. Lysophospholipase L2 (acyltransferase, 2-acyl-glycerophosphoethanolamine, n-C18:0), encoded by pldB.
- 2-Acyl-sn-glycero-3-phosphoglycerol (n-C18:0) + Phosphatidylglycerol (dioctadecanoyl, n-C18:0) -> acyl phosphatidylglycerol (n-C18:0) + Glycerophosphoglycerol in the cytoplasm. Lysophospholipase L2 (acyltransferase, 2-acyl-glycerophosphoglycerol, n-C18:0), encoded by pldB.
- L-Serine + CDP-1,2-dioctadecanoylglycerol -> CMP + H+ + phosphatidylserine (dioctadecanoyl, n-C18:0) in the cytoplasm. Phosphatidylserine syntase (n-C18:0) (EC 2.7.8.8), encoded by pssA.
- H+ + phosphatidylserine (dioctadecanoyl, n-C18:0) -> phosphatidylethanolamine (dioctadecanoyl, n-C18:0) + CO2 in the cytoplasm. Phosphatidylserine decarboxylase (n-C18:0) (EC 4.1.1.65), encoded by psd.
- Glycerol 3-phosphate + Octadecanoyl-phosphate (n-C18:1) -> Phosphate + 1-octadec-11-enoyl-sn-glycerol 3-phosphate + H+ in the cytoplasm. acyl-phosphate:glycerol-3-phosphate acyltransferase (C18:1), encoded by plsY.
- 1-octadec-11-enoyl-sn-glycerol 3-phosphate + cis-octadec-11-enoyl-[acyl-carrier protein] (n-C18:1) -> acyl carrier protein + 1,2-dioctadec-11-enoyl-sn-glycerol 3-phosphate in the cytoplasm. 1-octadec-7-enoyl-sn-glycerol 3-phosphate O-acyltransferase (n-C18:1) (EC 2.3.1.51), encoded by plsC.
- 1,2-dioctadec-11-enoyl-sn-glycerol 3-phosphate + CTP + H+ -> CDP-1,2-dioctadec-11-enoylglycerol + Diphosphate in the cytoplasm. CDP-diacylglycerol synthetase (n-C18:1) (EC 2.7.7.41), encoded by cdsA.
- H2O + CDP-1,2-dioctadec-11-enoylglycerol -> 1,2-dioctadec-11-enoyl-sn-glycerol 3-phosphate + CMP + 2 H+ in the cytoplasm. CDP-Diacylglycerol pyrophostatase (n-C18:1) (EC 3.6.1.26), encoded by cdh.
- 1,2-dioctadec-11-enoyl-sn-glycerol 3-phosphate + H2O -> Phosphate + 1,2-Diacyl-sn-glycerol (dioctadec-11-enoyl, n-C18:1) in the cytoplasm. Phosphatidate phosphatase (n-C18:1), encoded by pgpB.
- 1,2-Diacyl-sn-glycerol (dioctadec-11-enoyl, n-C18:1) + ATP -> 1,2-dioctadec-11-enoyl-sn-glycerol 3-phosphate + H+ + ADP in the cytoplasm. diacylglycerol kinase (n-C18:1), encoded by dgkA.
- CDP-1,2-dioctadec-11-enoylglycerol + Glycerol 3-phosphate -> H+ + CMP + Phosphatidylglycerophosphate (dioctadec-11-enoyl, n-C18:1) in the cytoplasm. Phosphatidylglycerol synthase (n-C18:1) (EC 2.7.8.5), encoded by pgsA.
- H2O + Phosphatidylglycerophosphate (dioctadec-11-enoyl, n-C18:1) -> Phosphatidylglycerol (dioctadec-11-enoyl, n-C18:1) + Phosphate in the cytoplasm. phosphatidylglycerol phosphate phosphatase (n-C18:1) (EC 3.1.3.27), encoded by pgpB or pgpA.
- 2 S-Adenosyl-L-methionine + Phosphatidylglycerol (dioctadec-11-enoyl, n-C18:1) -> cyclopropane phosphatidylglycerol (dioctadec-11,12-cyclo-anoyl, n-C18:0 cyclo) + 2 S-Adenosyl-L-homocysteine + 2 H+ in the cytoplasm. cyclopropane fatty acid synthase (Phosphatidylglycerol, n-C18:0) (EC 2.1.1.79), encoded by cfa.
- Phosphatidylglycerol (dioctadec-11-enoyl, n-C18:1) + 2-Acyl-sn-glycero-3-phosphoethanolamine (n-C18:1) -> acyl phosphatidylglycerol (n-C18:1) + sn-Glycero-3-phosphoethanolamine in the cytoplasm. Lysophospholipase L2 (acyltransferase, 2-acyl-glycerophosphoethanolamine, n-C18:1), encoded by pldB.
- Phosphatidylglycerol (dioctadec-11-enoyl, n-C18:1) + 2-Acyl-sn-glycero-3-phosphoglycerol (n-C18:1) -> acyl phosphatidylglycerol (n-C18:1) + Glycerophosphoglycerol in the cytoplasm. Lysophospholipase L2 (acyltransferase, 2-acyl-glycerophosphoglycerol, n-C18:1), encoded by pldB.
- CDP-1,2-dioctadec-11-enoylglycerol + L-Serine -> CMP + phosphatidylserine (dioctadec-11-enoyl, n-C18:1) + H+ in the cytoplasm. Phosphatidylserine syntase (n-C18:1) (EC 2.7.8.8), encoded by pssA.
- phosphatidylserine (dioctadec-11-enoyl, n-C18:1) + H+ -> CO2 + phosphatidylethanolamine (dioctadec-11-enoyl, n-C18:1) in the cytoplasm. Phosphatidylserine decarboxylase (n-C18:1) (EC 4.1.1.65), encoded by psd.
- phosphatidylethanolamine (dioctadec-11-enoyl, n-C18:1) + 2 S-Adenosyl-L-methionine -> 2 S-Adenosyl-L-homocysteine + cyclopropane phosphatidylethanolamine (dioctadec-11,12-cyclo-anoyl, n-C18:0 cyclo) + 2 H+ in the cytoplasm. cyclopropane fatty acid synthase (Phosphatidylethanolamine, n-C18:0) (EC 2.1.1.79), encoded by cfa.
- Dodecanoyl-ACP (n-C12:0ACP) + Glycerol 3-phosphate -> acyl carrier protein + 1-dodecanoyl-sn-glycerol 3-phosphate in the cytoplasm. glycerol-3-phosphate acyltransferase (C12:0) (EC 2.3.1.15), encoded by acpP and plsB.
- Myristoyl-ACP (n-C14:0ACP) + Glycerol 3-phosphate -> acyl carrier protein + 1-tetradecanoyl-sn-glycerol 3-phosphate in the cytoplasm. glycerol-3-phosphate acyltransferase (C14:0) (EC 2.3.1.15), encoded by acpP and plsB.
- cis-tetradec-7-enoyl-[acyl-carrier protein] (n-C14:1) + Glycerol 3-phosphate -> acyl carrier protein + 1-tetradec-7-enoyl-sn-glycerol 3-phosphate in the cytoplasm. glycerol-3-phosphate acyltransferase (C14:1) (EC 2.3.1.15), encoded by acpP and plsB.
- Glycerol 3-phosphate + Palmitoyl-ACP (n-C16:0ACP) -> acyl carrier protein + 1-hexadecanoyl-sn-glycerol 3-phosphate in the cytoplasm. glycerol-3-phosphate acyltransferase (C16:0) (EC 2.3.1.15), encoded by acpP and plsB.
- cis-hexadec-9-enoyl-[acyl-carrier protein] (n-C16:1) + Glycerol 3-phosphate -> 1-hexadec-9-enoyl-sn-glycerol 3-phosphate + acyl carrier protein in the cytoplasm. glycerol-3-phosphate acyltransferase (C16:1) (EC 2.3.1.15), encoded by acpP and plsB.
- Octadecanoyl-ACP (n-C18:0ACP) + Glycerol 3-phosphate -> 1-octadecanoyl-sn-glycerol 3-phosphate + acyl carrier protein in the cytoplasm. glycerol-3-phosphate acyltransferase (C18:0) (EC 2.3.1.15), encoded by acpP and plsB.
- cis-octadec-11-enoyl-[acyl-carrier protein] (n-C18:1) + Glycerol 3-phosphate -> 1-octadec-11-enoyl-sn-glycerol 3-phosphate + acyl carrier protein in the cytoplasm. glycerol-3-phosphate acyltransferase (C18:1) (EC 2.3.1.15), encoded by acpP and plsB.
- L-Serine + CDP-1,2-ditetradecanoylglycerol -> H+ + CMP + phosphatidylserine (ditetradecanoyl, n-C14:0) in the cytoplasm. Phosphatidylserine syntase (n-C14:0), encoded by pssA.
- phosphatidylserine (ditetradecanoyl, n-C14:0) + H+ -> phosphatidylethanolamine (ditetradecanoyl, n-C14:0) + CO2 in the cytoplasm. Phosphatidylserine decarboxylase (n-C14:0), encoded by psd.
- 2-Acyl-sn-glycero-3-phosphoglycerol (n-C12:0) + Phosphatidylglycerol (didodecanoyl, n-C12:0) -> acyl phosphatidylglycerol (n-C12:0) + Glycerophosphoglycerol in the cytoplasm. Lysophospholipase L2 (acyltransferase, 2-acyl-glycerophosphoglycerol, n-C12:0), encoded by pldB.
- L-Serine + CDP-1,2-didodecanoylglycerol -> phosphatidylserine (didodecanoyl, n-C12:0) + H+ + CMP in the cytoplasm. Phosphatidylserine syntase (n-C12:0) (EC 2.7.8.8), encoded by pssA.
- phosphatidylserine (didodecanoyl, n-C12:0) + H+ -> phosphatidylethanolamine (didodecanoyl, n-C12:0) + CO2 in the cytoplasm. Phosphatidylserine decarboxylase (n-C12:0) (EC 4.1.1.65), encoded by psd.
- H2O + Dodecanoly-phosphate (n-C12:0) -> Dodecanoate (n-C12:0) + 2 H+ + Phosphate in the cytoplasm. acylphosphatase (C12:0), encoded by yccX.
- Dodecanoate (n-C12:0) + 2-Acyl-sn-glycero-3-phosphoethanolamine (n-C12:0) + ATP -> AMP + Diphosphate + phosphatidylethanolamine (didodecanoyl, n-C12:0) in the cytoplasm. 2-acyl-glycerophospho-ethanolamine acyltransferase (n-C12:0), encoded by aas.
- 2-Acyl-sn-glycero-3-phosphoglycerol (n-C12:0) + Dodecanoate (n-C12:0) + ATP -> Phosphatidylglycerol (didodecanoyl, n-C12:0) + Diphosphate + AMP in the cytoplasm. 2-acyl-glycerophospho-glycerol acyltransferase (n-C12:0), encoded by aas.
- Myristoyl-ACP (n-C14:0ACP) + H+ + Phosphate -> acyl carrier protein + Tetradecanoyl-phosphate (n-C14:0) in the cytoplasm. acyl-(acyl carrier protein):phosphate acyltransferase (C14:0), encoded by acpP and plsX.
- H2O + Tetradecanoyl-phosphate (n-C14:0) -> tetradecanoate (n-C14:0) + 2 H+ + Phosphate in the cytoplasm. acylphosphatase (C14:0), encoded by yccX.
- 2-Acyl-sn-glycero-3-phosphoethanolamine (n-C14:0) + tetradecanoate (n-C14:0) + ATP -> phosphatidylethanolamine (ditetradecanoyl, n-C14:0) + Diphosphate + AMP in the cytoplasm. 2-acyl-glycerophospho-ethanolamine acyltransferase (n-C14:0), encoded by aas.
- 2-Acyl-sn-glycero-3-phosphoglycerol (n-C14:0) + ATP + tetradecanoate (n-C14:0) -> Phosphatidylglycerol (ditetradecanoyl, n-C14:0) + AMP + Diphosphate in the cytoplasm. 2-acyl-glycerophospho-glycerol acyltransferase (n-C14:0), encoded by aas.
- Phosphate + cis-tetradec-7-enoyl-[acyl-carrier protein] (n-C14:1) + H+ -> Tetradecanoyl-phosphate (n-C14:1) + acyl carrier protein in the cytoplasm. acyl-(acyl carrier protein):phosphate acyltransferase (C14:1), encoded by acpP and plsX.
- Tetradecanoyl-phosphate (n-C14:1) + H2O -> Phosphate + 2 H+ + tetradecenoate (n-C14:1) in the cytoplasm. acylphosphatase (C14:1), encoded by yccX.
- 2-Acyl-sn-glycero-3-phosphoethanolamine (n-C14:1) + tetradecenoate (n-C14:1) + ATP -> phosphatidylethanolamine (ditetradec-7-enoyl, n-C14:1) + AMP + Diphosphate in the cytoplasm. 2-acyl-glycerophospho-ethanolamine acyltransferase (n-C14:1), encoded by aas.
- 2-Acyl-sn-glycero-3-phosphoglycerol (n-C14:1) + tetradecenoate (n-C14:1) + ATP -> AMP + Diphosphate + Phosphatidylglycerol (ditetradec-7-enoyl, n-C14:1) in the cytoplasm. 2-acyl-glycerophospho-glycerol acyltransferase (n-C14:1), encoded by aas.
- Phosphate + Palmitoyl-ACP (n-C16:0ACP) + H+ -> acyl carrier protein + Hexadecanoyl-phosphate (n-C16:0) in the cytoplasm. acyl-(acyl carrier protein):phosphate acyltransferase (C16:0), encoded by acpP and plsX.
- H2O + Hexadecanoyl-phosphate (n-C16:0) -> Phosphate + Hexadecanoate (n-C16:0) + 2 H+ in the cytoplasm. acylphosphatase (C16:0), encoded by yccX.
- 2-Acyl-sn-glycero-3-phosphoethanolamine (n-C16:0) + Hexadecanoate (n-C16:0) + ATP -> Diphosphate + AMP + phosphatidylethanolamine (dihexadecanoyl, n-C16:0) in the cytoplasm. 2-acyl-glycerophospho-ethanolamine acyltransferase (n-C16:0) (EC 2.3.1.40), encoded by aas.
- Hexadecanoate (n-C16:0) + 2-Acyl-sn-glycero-3-phosphoglycerol (n-C16:0) + ATP -> Phosphatidylglycerol (dihexadecanoyl, n-C16:0) + Diphosphate + AMP in the cytoplasm. 2-acyl-glycerophospho-glycerol acyltransferase (n-C16:0), encoded by aas.
- cis-hexadec-9-enoyl-[acyl-carrier protein] (n-C16:1) + H+ + Phosphate -> acyl carrier protein + Hexadecanoyl-phosphate (n-C16:1) in the cytoplasm. acyl-(acyl carrier protein):phosphate acyltransferase (C16:1), encoded by acpP and plsX.
- Hexadecanoyl-phosphate (n-C16:1) + H2O -> Phosphate + 2 H+ + Hexadecenoate (n-C16:1) in the cytoplasm. acylphosphatase (C16:1), encoded by yccX.
- Hexadecenoate (n-C16:1) + ATP + 2-Acyl-sn-glycero-3-phosphoethanolamine (n-C16:1) -> AMP + Diphosphate + phosphatidylethanolamine (dihexadec-9enoyl, n-C16:1) in the cytoplasm. 2-acyl-glycerophospho-ethanolamine acyltransferase (n-C16:1), encoded by aas.
- Hexadecenoate (n-C16:1) + 2-Acyl-sn-glycero-3-phosphoglycerol (n-C16:1) + ATP -> AMP + Diphosphate + Phosphatidylglycerol (dihexadec-9-enoyl, n-C16:1) in the cytoplasm. 2-acyl-glycerophospho-glycerol acyltransferase (n-C16:1), encoded by aas.
- H+ + Octadecanoyl-ACP (n-C18:0ACP) + Phosphate -> Octadecanoyl-phosphate (n-C18:0) + acyl carrier protein in the cytoplasm. acyl-(acyl carrier protein):phosphate acyltransferase (C18:0), encoded by acpP and plsX.
- H2O + Octadecanoyl-phosphate (n-C18:0) -> Phosphate + octadecanoate (n-C18:0) + 2 H+ in the cytoplasm. acylphosphatase (C18:0), encoded by yccX.
- 2-Acyl-sn-glycero-3-phosphoethanolamine (n-C18:0) + ATP + octadecanoate (n-C18:0) -> AMP + phosphatidylethanolamine (dioctadecanoyl, n-C18:0) + Diphosphate in the cytoplasm. 2-acyl-glycerophospho-ethanolamine acyltransferase (n-C18:0) (EC 2.3.1.40), encoded by aas.
- octadecanoate (n-C18:0) + 2-Acyl-sn-glycero-3-phosphoglycerol (n-C18:0) + ATP -> Phosphatidylglycerol (dioctadecanoyl, n-C18:0) + AMP + Diphosphate in the cytoplasm. 2-acyl-glycerophospho-glycerol acyltransferase (n-C18:0), encoded by aas.
- Phosphate + H+ + cis-octadec-11-enoyl-[acyl-carrier protein] (n-C18:1) -> acyl carrier protein + Octadecanoyl-phosphate (n-C18:1) in the cytoplasm. acyl-(acyl carrier protein):phosphate acyltransferase (C18:1), encoded by acpP and plsX.
- Octadecanoyl-phosphate (n-C18:1) + H2O -> Phosphate + octadecenoate (n-C18:1) + 2 H+ in the cytoplasm. acylphosphatase (C18:1), encoded by yccX.